A KEGG organism pathway
Organism: Streptococcus suis BM407 (serotype 2) (Prokaryotes > Bacteria > Bacilli > Streptococcus)
The steps and any description are KEGG's general ones. This genome's genes are matched to them by orthology.
Only part of this genome's gene assignments is listed here.

[Genes]
* SSUBM407_0612: putative cyclophilin type peptidyl-prolyl cis-trans isomerase [K03767; EC 5.2.1.8]

The pathway described above: Viral life cycle - HIV-1 - Streptococcus suis BM407 (serotype 2)
KEGG pathway ssb03250
Class: Genetic Information Processing > Information processing in viruses
